KBase model GCF_000238255.3: genome-scale metabolic model of Pseudoalteromonas spongiae UST010723-006

The model has 1142 reactions, 1035 metabolites and 719 genes. Metabolites by compartment: cytosol 976, extracellular space 59.
The model file names no subsystems; reactions are grouped by the subsystem or pathway that their identifiers have in BiGG, VMH, KEGG or MetaCyc, so a group may be only a fragment of its pathway.

Subsystems (reactions, genes):
- Reactions with no subsystem: 202, 193
- Glycerophospholipid metabolism: 104, 17
- Exchange and demand reactions: 62, 0
- Purine metabolism: 55, 39
- Pyrimidine metabolism: 53, 37
- Transport: 46, 28
- Arginine and proline metabolism: 28, 29
- Porphyrin and chlorophyll metabolism: 25, 19
- Cysteine and methionine metabolism: 24, 25
- Glycine, serine and threonine metabolism: 24, 28
- Valine, leucine and isoleucine degradation: 23, 19
- Glycolysis / Gluconeogenesis: 21, 27
- Fatty acid biosynthesis: 21, 10
- Fatty acid elongation: 18, 7
- Phenylalanine, tyrosine and tryptophan biosynthesis: 18, 15
- Lipopolysaccharide biosynthesis: 18, 11
- Folate biosynthesis: 15, 16
- Histidine metabolism: 15, 14
- Alanine, aspartate and glutamate metabolism: 15, 22
- Ubiquinone and other terpenoid-quinone biosynthesis: 15, 13
- Pentose phosphate pathway: 15, 14
- Amino sugar and nucleotide sugar metabolism: 13, 16
- Citrate cycle (TCA cycle): 12, 13
- Terpenoid backbone biosynthesis: 12, 8
- Pantothenate and CoA biosynthesis: 11, 9
- Nicotinate and nicotinamide metabolism: 11, 13
- Pyruvate metabolism: 11, 13
- Lysine biosynthesis: 10, 10
- Propanoate metabolism: 10, 9
- Lipopolysaccharide Biosynthesis / Recycling: 10, 0
- Vitamin B6 metabolism: 9, 9
- Riboflavin metabolism: 9, 7
- Valine, leucine and isoleucine biosynthesis: 9, 7
- Glyoxylate and dicarboxylate metabolism: 9, 10
- Transport, Inner Membrane: 8, 9
- Peptidoglycan biosynthesis: 7, 4
- Fatty Acid Degradation: 7, 10
- Glutathione metabolism: 6, 17
- Oxidative Phosphorylation: 6, 11
- Thiamine metabolism: 6, 4
- Inorganic Ion Transport and Metabolism: 6, 7
- One carbon pool by folate: 6, 4
- Streptomycin biosynthesis: 6, 4
- Starch and sucrose metabolism: 5, 4
- beta-Alanine metabolism: 5, 7
- Phenylalanine metabolism: 5, 8
- Cofactor and Prosthetic Group Biosynthesis: 4, 5
- Sulfur metabolism: 4, 4
- Methane metabolism: 3, 3
- Transport, extracellular: 3, 3
- Tryptophan metabolism: 3, 4
- Transport, Vacuolar: 3, 4
- Lysine degradation: 3, 5
- Nitrogen metabolism: 3, 2
- Fructose and mannose metabolism: 3, 3
- D-Glutamine and D-glutamate metabolism: 3, 3
- Naphthalene degradation: 3, 1
- Biotin metabolism: 3, 3
- Synthesis and degradation of ketone bodies: 3, 6
- Cysteine Metabolism: 2, 3
- Taurine and hypotaurine metabolism: 2, 2
- Inositol phosphate metabolism: 2, 1
- Phosphonate and phosphinate metabolism: 2, 2
- Carbon fixation in photosynthetic organisms: 2, 2
- Aminobenzoate degradation: 2, 5
- Pentose and glucuronate interconversions: 2, 4
- Galactose metabolism: 2, 4
- superpathway of chorismate metabolism: 2, 2
- Citric Acid Cycle: 2, 5
- Lipid A-core biosynthesis (E. coli K-12): 2, 1
- adenosylcobalamin biosynthesis II (aerobic): 2, 1
- D-Alanine metabolism: 2, 1
- aerobic respiration I (cytochrome c): 2, 6
- long-chain fatty acid activation: 2, 1
- Glycerolipid metabolism: 2, 5
- Benzoate degradation: 2, 2
- Biosynthesis of siderophore group nonribosomal peptides: 1, 3
- superpathway of (Kdo)2-lipid A biosynthesis: 1, 1
- (aminomethyl)phosphonate degradation: 1, 1
- Polycyclic aromatic hydrocarbon degradation: 1, 1
- Purine and Pyrimidine Biosynthesis: 1, 1
- Cyanoamino acid metabolism: 1, 2
- catechol degradation to beta-ketoadipate: 1, 1
- Teichoic acid biosynthesis: 1, 1
- superpathway of phospholipid biosynthesis I (bacteria): 1, 3
- Peptidoglycan Metabolism: 1, 1
- Tyrosine metabolism: 1, 1
- Lipoic acid metabolism: 1, 1
- superoxide radicals degradation: 1, 2
- Dioxin degradation: 1, 1
- rubber biosynthesis: 1, 1
- Lipids: 1, 2
- heterolactic fermentation: 1, 1
- ATP biosynthesis: 1, 5
- Butanoate metabolism: 1, 1
- superpathway of methylglyoxal degradation: 1, 1
- ophiobolin F biosynthesis: 1, 1
- Quinone Biosynthesis: 1, 1
- pyruvate fermentation to hexanol (engineered): 1, 2
- Methionine and cysteine metabolism: 1, 1
- L-valine degradation I: 1, 1
- Valine, leucine, and isoleucine metabolism: 1, 3
- Carbon fixation pathways in prokaryotes: 1, 5
- superpathway of cytosolic glycolysis (plants), pyruvate dehydrogenase and TCA cycle: 1, 2
- Channel-type facilitator: 1, 4
- Styrene degradation: 1, 2
- Nucleotide Metabolism: 1, 1
- superpathway of histidine, purine, and pyrimidine biosynthesis: 1, 1
- Transport, Outer Membrane Porin: 1, 2
- Respiration: 1, 1
- sedoheptulose bisphosphate bypass: 1, 1
- pentose phosphate pathway (oxidative branch) I: 1, 1
- Fatty acid activation: 1, 1
- Alternate Carbon Metabolism: 1, 1
- Toluene degradation: 1, 0
- L-lysine biosynthesis I: 1, 0
- Fatty acid synthesis: 1, 0

Biomass reaction GramNegativeBiomass auto biomass: 35.5403 H2O + 40.1102 ATP + 0.00309647 NAD + 0.00309647 NADP + 0.00309647 CoA + 0.00309647 FAD + 0.00309647 Pyridoxal phosphate + 0.00309647 S-Adenosyl-L-methionine + 0.219088 L-Glutamate + 0.00309647 Heme + 0.00309647 Mn2+ + 0.50987 Glycine + 0.00309647 Zn2+ + 0.427934 L-Alanine + 0.135407 GTP + 0.285438 L-Lysine + 0.200831 L-Aspartate + 0.00309647 GSH + 0.00309647 Sulfate + 0.246697 L-Arginine + 0.0841036 CTP + 0.219088 L-Glutamine + 0.179456 L-Serine + 0.00309647 TPP + 0.00309647 Cu2+ + 0.127801 L-Methionine + 0.0908319 UTP + 0.00309647 Ca2+ + 0.0472019 L-Tryptophan + 0.154519 L-Phenylalanine + 0.120677 L-Tyrosine + 0.0761465 L-Cysteine + 0.00309647 Tetrahydrofolate + 0.00309647 Cl- + 0.375389 L-Leucine + 0.0189382 dATP + 0.00309647 Putrescine + 0.0792636 L-Histidine + 0.184355 L-Proline + 0.200831 L-Asparagine + 0.00309647 Co2+ + 0.352233 L-Valine + 0.211073 L-Threonine + 0.00309647 Calomide + 0.00309647 10-Formyltetrahydrofolate + 0.00309647 K+ + 0.00309647 Riboflavin + 0.0131061 dGTP + 0.00309647 Mg + 0.00309647 Spermidine + 0.241799 L-Isoleucine + 0.00309647 5-Methyltetrahydrofolate + 0.0131061 dCTP + 0.0189382 TTP + 0.00309647 Siroheme + 0.0250106 Bactoprenyl diphosphate + 0.00309647 Fe2+ + 0.00309647 fe3 + 0.00309647 ACP + 0.00309647 2-Demethylmenaquinone 8 + 0.0250106 core oligosaccharide lipid A + 0.00309647 Menaquinone 8 + 0.010648 phosphatidylethanolamine dioctadecanoyl + 0.010648 Phosphatidylglycerol dioctadecanoyl + 0.00309647 Ubiquinone-8 + 0.0250106 Peptidoglycan polymer (n subunits) + 0.010648 Diisoheptadecanoylphosphatidylethanolamine + 0.010648 Dianteisoheptadecanoylphosphatidylethanolamine + 0.010648 Diisoheptadecanoylphosphatidylglycerol + 0.010648 Dianteisoheptadecanoylphosphatidylglycerol + 0.010648 Stearoylcardiolipin (B. subtilis) + 0.010648 Isoheptadecanoylcardiolipin (B. subtilis) + 0.010648 Anteisoheptadecanoylcardiolipin (B. subtilis) + Protein biosynthesis + DNA replication + RNA transcription => 40 ADP + 39.9969 Phosphate + 0.484607 PPi + 40 H+ + 0.00309647 Dimethylbenzimidazole + 0.00309647 Cobinamide + Biomass + 0.00309647 apo-ACP + 0.0250106 Peptidoglycan polymer (n-1 subunits)